Cardiolipin Biosynthesis CL(18:1(9Z)/20:2(11Z,14Z)/20:4(5Z,8Z,11Z,14Z)/20:2(11Z,14Z)) (SMP0215274)

Organism: Homo sapiens
Category: Metabolic

Summary
Cardiolipin (CL) is an important component of the inner mitochondrial membrane where it constitutes about 20% of the total lipid composition. It is essential for the optimal function of numerous enzymes that are involved in mitochondrial energy metabolism (Wikipedia). Cardiolipin biosynthesis occurs mainly in the mitochondria, but there also exists an alternative synthesis route for CDP-diacylglycerol that takes place in the endoplasmic reticulum. This second route may supplement this pathway. All membrane-localized enzymes are coloured dark green in the image. First, dihydroxyacetone phosphate (or glycerone phosphate) from glycolysis is used by the cytosolic enzyme glycerol-3-phosphate dehydrogenase [NAD(+)] to synthesize sn-glycerol 3-phosphate. Second, the mitochondrial outer membrane enzyme glycerol-3-phosphate acyltransferase esterifies an acyl-group to the sn-1 position of sn-glycerol 3-phosphate to form 1-acyl-sn-glycerol 3-phosphate (lysophosphatidic acid or LPA). Third, the enzyme 1-acyl-sn-glycerol-3-phosphate acyltransferase converts LPA into phosphatidic acid (PA or 1,2-diacyl-sn-glycerol 3-phosphate) by esterifying an acyl-group to the sn-2 position of the glycerol backbone. PA is then transferred to the inner mitochondrial membrane to continue cardiolipin synthesis. Fourth, magnesium-dependent phosphatidate cytidylyltransferase catalyzes the conversion of PA into CDP-diacylglycerol. Fifth, CDP-diacylglycerol--glycerol-3-phosphate 3-phosphatidyltransferase synthesizes phosphatidylglycerophosphate (PGP). Sixth, phosphatidylglycerophosphatase and protein-tyrosine phosphatase dephosphorylates PGP to form phosphatidylglycerol (PG). Last, cardiolipin synthase catalyzes the synthesis of cardiolipin by transferring a phosphatidyl group from a second CDP-diacylglycerol to PG. It requires a divalent metal cation cofactor.

Reactions among these elements
1. Dihydroxyacetone phosphate + NADH => Glycerol 3-phosphate + NAD; enzyme: Glycerol-3-phosphate dehydrogenase [NAD(+)], cytoplasmic (GPD1)
2. Oleoyl-CoA + Glycerol 3-phosphate => Coenzyme A + LysoPA(18:1(9Z)/0:0); enzyme: Glycerol-3-phosphate acyltransferase (GPAM), glycerol-3-phosphate acyltransferase
3. LysoPA(18:1(9Z)/0:0) + Eicosadienoyl-CoA => Coenzyme A + PA(18:1(9Z)/20:2(11Z,14Z)); enzyme: 1-Acyl-sn-glycerol-3-phosphate acyltransferase epsilon

Proteins
Glycerol-3-phosphate dehydrogenase [NAD(+)], cytoplasmic (GPD1, P21695); 1-Acyl-sn-glycerol-3-phosphate acyltransferase epsilon (AGPAT5, Q9NUQ2); Phosphatidate cytidylyltransferase 2 (CDS2, O95674); CDP-diacylglycerol--glycerol-3-phosphate 3-phosphatidyltransferase, mitochondrial (PGS1, Q32NB8); Phosphatidylglycerophosphatase and protein-tyrosine phosphatase 1 (PTPMT1, Q8WUK0); Cardiolipin synthase (CRLS1, Q9UJA2); Glycerol-3-phosphate acyltransferase

Genes in the diagram
GPAM

Metabolites
CDP-DG(20:4(5Z,8Z,11Z,14Z)/20:2(11Z,14Z)); Coenzyme A; Cytidine monophosphate; Cytidine triphosphate; Dihydroxyacetone phosphate; Eicosadienoyl-CoA; Glycerol 3-phosphate; Hydrogen Ion; LysoPA(18:1(9Z)/0:0); NAD; NADH; Oleoyl-CoA; PA(18:1(9Z)/20:2(11Z,14Z)); PG(16:0/16:0); Phosphate; Pyrophosphate; Water

References
PMID 16678169, PMID 21173190, PMID 22409430, PMID 16460752, PMID 24549054, PMID 7772607, PMID 14702039, PMID 17974005